Pathway: Metabolic pathways - Trifolium pratense (red clover) (part 6 of 12)
KEGG pathway tpra01100
Organism: Trifolium pratense (red clover) (Eukaryotes > Plants > Eudicots > Pea family)
The steps and any description are KEGG's general ones. This genome's genes are matched to them by orthology.

KDO2-lipid A biosynthesis, Raetz pathway, LpxL-LpxM type (module M00060, partly present)
2) UDP-3-O-(3-hydroxytetradecanoyl)-N-acetylglucosamine <=> UDP-3-O-(3-hydroxytetradecanoyl)-D-glucosamine. UDP-3-O-(3-hydroxytetradecanoyl)-N-acetylglucosamine + H2O <=> UDP-3-O-(3-hydroxytetradecanoyl)-D-glucosamine + Acetate (R04587, EC 3.5.1.108). Catalysed by UDP-3-O-[3-hydroxymyristoyl] N-acetylglucosamine deacetylase: 123902732.
3) UDP-3-O-(3-hydroxytetradecanoyl)-D-glucosamine <=> UDP-2,3-bis(3-hydroxytetradecanoyl)glucosamine. UDP-3-O-(3-hydroxytetradecanoyl)-D-glucosamine + (3R)-3-Hydroxytetradecanoyl-[acyl-carrier protein] <=> UDP-2,3-bis(3-hydroxytetradecanoyl)glucosamine + Acyl-carrier protein (R04550, EC 2.3.1.191). Catalysed by UDP-3-O-[3-hydroxymyristoyl] glucosamine N-acyltransferase: 123893196.
4) UDP-2,3-bis(3-hydroxytetradecanoyl)glucosamine <=> Lipid X. Reaction R04549. No gene is listed for this step.
5) UDP-2,3-bis(3-hydroxytetradecanoyl)glucosamine + Lipid X <=> Lipid A disaccharide. UDP-2,3-bis(3-hydroxytetradecanoyl)glucosamine + Lipid X <=> UDP + Lipid A disaccharide (R04606, EC 2.4.1.182). Catalysed by lipid-A-disaccharide synthase: 123883549.
6) Lipid A disaccharide <=> 2,3,2'3'-Tetrakis(3-hydroxytetradecanoyl)-D-glucosaminyl-1,6-beta-D-glucosamine 1,4'-bisphosphate. ATP + Lipid A disaccharide <=> ADP + 2,3,2'3'-Tetrakis(3-hydroxytetradecanoyl)-D-glucosaminyl-1,6-beta-D-glucosamine 1,4'-bisphosphate (R04657, EC 2.7.1.130). Catalysed by tetraacyldisaccharide 4'-kinase: 123916199.
7) 2,3,2'3'-Tetrakis(3-hydroxytetradecanoyl)-D-glucosaminyl-1,6-beta-D-glucosamine 1,4'-bisphosphate <=> 3-Deoxy-D-manno-octulosonyl-lipid IV(A). 2,3,2'3'-Tetrakis(3-hydroxytetradecanoyl)-D-glucosaminyl-1,6-beta-D-glucosamine 1,4'-bisphosphate + CMP-3-deoxy-D-manno-octulosonate <=> 3-Deoxy-D-manno-octulosonyl-lipid IV(A) + CMP (R04658, EC 2.4.99.12). Catalysed by 3-deoxy-D-manno-octulosonic-acid transferase: 123902554, 123904344.
8) 3-Deoxy-D-manno-octulosonyl-lipid IV(A) <=> KDO2-lipid IVA. 3-Deoxy-D-manno-octulosonyl-lipid IV(A) + CMP-3-deoxy-D-manno-octulosonate <=> KDO2-lipid IVA + CMP (R05074, EC 2.4.99.13). Catalysed by 3-deoxy-D-manno-octulosonic-acid transferase: 123902554, 123904344.
9) KDO2-lipid IVA <=> Lauroyl-KDO2-lipid IV(A). Reaction R05146. No gene is listed for this step.
10) Lauroyl-KDO2-lipid IV(A) <=> KDO2-lipid A. Reaction R05075. No gene is listed for this step.

Siroheme biosynthesis, glutamyl-tRNA => siroheme (module M00846, partly present)
1) L-Glutamyl-tRNA(Glu) <=> (S)-4-Amino-5-oxopentanoate. Reaction R04109 (123893632, 123918086, 123920167), as in step 2 of module M00121.
2) (S)-4-Amino-5-oxopentanoate <=> 5-Aminolevulinate. Reaction R02272 (123897558), as in step 3 of module M00121.
3) 5-Aminolevulinate <=> Porphobilinogen. Reaction R00036 (123895032, 123907406), as in step 4 of module M00121.
4) Porphobilinogen <=> Hydroxymethylbilane. Reaction R00084 (123921741), as in step 5 of module M00121.
5) Hydroxymethylbilane <=> Uroporphyrinogen III. Reaction R03165 (123917375), as in step 6 of module M00121.
6) Uroporphyrinogen III <=> Precorrin 2. 2 S-Adenosyl-L-methionine + Uroporphyrinogen III <=> 2 S-Adenosyl-L-homocysteine + Precorrin 2 (R03194, EC 2.1.1.107). Catalysed by uroporphyrin-III C-methyltransferase: 123917526.
7) Precorrin 2 <=> Sirohydrochlorin. Reaction R03947. No gene is listed for this step.
8) Sirohydrochlorin <=> Siroheme. Siroheme + 2 H+ <=> Fe2+ + Sirohydrochlorin (R02864, EC 4.99.1.4). Catalysed by sirohydrochlorin ferrochelatase: 123906622.

Adenine ribonucleotide degradation, AMP => Urate (module M00958, partly present)
1) AMP <=> IMP. AMP + H2O <=> IMP + Ammonia (R00181, EC 3.5.4.6). Catalysed by AMP deaminase: 123881381, 123895655, 123897091, 123897878.
2) IMP <=> Inosine. IMP + H2O <=> Inosine + Orthophosphate (R01126, EC 3.1.3.5). Catalysed by 5'/3'-nucleotidase: 123883164, 123894117, 123907884.
3) From the substrate of step 1: AMP <=> Adenosine. AMP + H2O <=> Adenosine + Orthophosphate (R00183, EC 3.1.3.5). Catalysed by 5'/3'-nucleotidase: 123883164, 123894117, 123907884.
4) Adenosine <=> Inosine. Reaction R01560. No gene is listed for this step.
5) Inosine <=> Hypoxanthine. Reaction R01863. No gene is listed for this step.
6) Hypoxanthine <=> Xanthine. Hypoxanthine + NAD+ + H2O <=> Xanthine + NADH + H+ (R01768, EC 1.17.1.4). Catalysed by xanthine dehydrogenase/oxidase: 123894025, 123899973. Alternatively: Hypoxanthine + Oxygen + H2O <=> Xanthine + Hydrogen peroxide (R01769, EC 1.17.3.2). Catalysed by xanthine dehydrogenase/oxidase: 123894025, 123899973.
7) Xanthine <=> Urate. Xanthine + NAD+ + H2O <=> Urate + NADH + H+ (R02103, EC 1.17.1.4). Catalysed by xanthine dehydrogenase/oxidase: 123894025, 123899973. Alternatively: Xanthine + H2O + Oxygen <=> Urate + Hydrogen peroxide (R02107, EC 1.17.3.2). Catalysed by xanthine dehydrogenase/oxidase: 123894025, 123899973.

Shikimate pathway, phosphoenolpyruvate + erythrose-4P => chorismate (module M00022, partly present)
1) Phosphoenolpyruvate + D-Erythrose 4-phosphate <=> 2-Dehydro-3-deoxy-D-arabino-heptonate 7-phosphate. Phosphoenolpyruvate + D-Erythrose 4-phosphate + H2O <=> 2-Dehydro-3-deoxy-D-arabino-heptonate 7-phosphate + Orthophosphate (R01826, EC 2.5.1.54). Catalysed by 3-deoxy-7-phosphoheptulonate synthase: 123906767, 123908005, 123910612, 123911152.
2) 2-Dehydro-3-deoxy-D-arabino-heptonate 7-phosphate <=> 3-Dehydroquinate. 2-Dehydro-3-deoxy-D-arabino-heptonate 7-phosphate <=> 3-Dehydroquinate + Orthophosphate (R03083, EC 4.2.3.4). Catalysed by 3-dehydroquinate synthase: 123905649.
3) 3-Dehydroquinate <=> 3-Dehydroshikimate. 3-Dehydroquinate <=> 3-Dehydroshikimate + H2O (R03084, EC 4.2.1.10). Catalysed by 3-dehydroquinate dehydratase / shikimate dehydrogenase: 123913586.
4) 3-Dehydroshikimate <=> Shikimate. Shikimate + NADP+ <=> 3-Dehydroshikimate + NADPH + H+ (R02413, EC 1.1.1.25). Catalysed by 3-dehydroquinate dehydratase / shikimate dehydrogenase: 123913586.
5) Shikimate <=> Shikimate 3-phosphate. Reaction R02412. No gene is listed for this step.
6) Shikimate 3-phosphate <=> 5-O-(1-Carboxyvinyl)-3-phosphoshikimate. Phosphoenolpyruvate + Shikimate 3-phosphate <=> Orthophosphate + 5-O-(1-Carboxyvinyl)-3-phosphoshikimate (R03460, EC 2.5.1.19). Catalysed by 3-phosphoshikimate 1-carboxyvinyltransferase: 123920232.
7) 5-O-(1-Carboxyvinyl)-3-phosphoshikimate <=> Chorismate. 5-O-(1-Carboxyvinyl)-3-phosphoshikimate <=> Chorismate + Orthophosphate (R01714, EC 4.2.3.5). Catalysed by chorismate synthase: 123919395.

Ubiquinone biosynthesis, eukaryotes, 4-hydroxybenzoate + polyprenyl-PP => ubiquinone (module M00128, partly present)
1) 4-Hydroxybenzoate + all-trans-Polyprenyl diphosphate <=> 4-Hydroxy-3-polyprenylbenzoate. all-trans-Polyprenyl diphosphate + 4-Hydroxybenzoate <=> 4-Hydroxy-3-polyprenylbenzoate + Diphosphate (R05000, EC 2.5.1.39). Catalysed by 4-hydroxybenzoate polyprenyltransferase: 123889405, 123892846.
2) 4-Hydroxy-3-polyprenylbenzoate <=> 3,4-Dihydroxy-5-polyprenylbenzoate. 4-Hydroxy-3-polyprenylbenzoate + 2 Reduced [2Fe-2S] ferredoxin + Oxygen + 2 H+ <=> 3,4-Dihydroxy-5-polyprenylbenzoate + 2 Oxidized [2Fe-2S] ferredoxin + H2O (R08770, EC 1.14.15.45). Catalysed by 4-hydroxy-3-polyprenylbenzoate 5-hydroxylase / 2-methoxy-6-polyprenylphenol 4-hydroxylase: 123889842.
3) 3,4-Dihydroxy-5-polyprenylbenzoate <=> 3-Methoxy-4-hydroxy-5-polyprenylbenzoate. 3,4-Dihydroxy-5-polyprenylbenzoate + S-Adenosyl-L-methionine <=> 3-Methoxy-4-hydroxy-5-polyprenylbenzoate + S-Adenosyl-L-homocysteine (R08771, EC 2.1.1.114). Catalysed by polyprenyldihydroxybenzoate methyltransferase / 3-demethylubiquinol 3-O-methyltransferase: 123882240.
4) 3-Methoxy-4-hydroxy-5-polyprenylbenzoate <=> 2-Polyprenyl-6-methoxyphenol. 3-Methoxy-4-hydroxy-5-polyprenylbenzoate <=> 2-Polyprenyl-6-methoxyphenol + CO2 (R08772, EC 4.1.1.130). Catalysed by 4-hydroxy-3-methoxy-5-polyprenylbenzoate decarboxylase: 123906209, 123908635.
5) 2-Polyprenyl-6-methoxyphenol <=> 2-Methoxy-6-all-trans-polyprenyl-1,4-benzoquinol. 2-Polyprenyl-6-methoxyphenol + 2 Reduced [2Fe-2S] ferredoxin + Oxygen + 2 H+ <=> 2-Methoxy-6-all-trans-polyprenyl-1,4-benzoquinol + 2 Oxidized [2Fe-2S] ferredoxin + H2O (R13426, EC 1.14.15.46). Catalysed by 4-hydroxy-3-polyprenylbenzoate 5-hydroxylase / 2-methoxy-6-polyprenylphenol 4-hydroxylase: 123889842.
6) 2-Methoxy-6-all-trans-polyprenyl-1,4-benzoquinol <=> 5-Methoxy-2-methyl-3-(all-trans-polyprenyl)benzene-1,4-diol. S-Adenosyl-L-methionine + 2-Methoxy-6-all-trans-polyprenyl-1,4-benzoquinol <=> S-Adenosyl-L-homocysteine + 5-Methoxy-2-methyl-3-(all-trans-polyprenyl)benzene-1,4-diol (R09737, EC 2.1.1.201). Catalysed by 2-methoxy-6-polyprenyl-1,4-benzoquinol methylase: 123921515.
7) 5-Methoxy-2-methyl-3-(all-trans-polyprenyl)benzene-1,4-diol => 2-Polyprenyl-3-methyl-6-methoxy-1,4-benzoquinone. Reaction R13456. No gene is listed for this step.
8) 2-Polyprenyl-3-methyl-6-methoxy-1,4-benzoquinone <=> 2-Polyprenyl-3-methyl-5-hydroxy-6-methoxy-1,4-benzoquinone. Reaction R13408. No gene is listed for this step.
9) 2-Polyprenyl-3-methyl-5-hydroxy-6-methoxy-1,4-benzoquinone <=> Ubiquinone. 2-Polyprenyl-3-methyl-5-hydroxy-6-methoxy-1,4-benzoquinone + S-Adenosyl-L-methionine <=> Ubiquinone + S-Adenosyl-L-homocysteine (R08781, EC 2.1.1.64). Catalysed by polyprenyldihydroxybenzoate methyltransferase / 3-demethylubiquinol 3-O-methyltransferase: 123882240.

Malonate semialdehyde pathway, propanoyl-CoA => acetyl-CoA (module M00013, partly present)
1) Propanoyl-CoA <=> Propenoyl-CoA. Propanoyl-CoA + Oxygen <=> Propenoyl-CoA + Hydrogen peroxide (R12356, EC 1.3.3.6). Catalysed by acyl-CoA oxidase: 123883151, 123892466, 123892642, 123905496, 123911401, 123913531.
2) Propenoyl-CoA <=> 3-Hydroxypropionyl-CoA. 3-Hydroxypropionyl-CoA <=> Propenoyl-CoA + H2O (R03045, EC 4.2.1.17). Catalysed by enoyl-CoA hydratase: 123924656.
3) 3-Hydroxypropionyl-CoA <=> 3-Hydroxypropanoate. 3-Hydroxypropanoate + CoA <=> 3-Hydroxypropionyl-CoA + H2O (R03158, EC 3.1.2.4). Catalysed by 3-hydroxyisobutyryl-CoA hydrolase: 123883244, 123884258, 123885461, 123912764, 123915436, 123915947, 123917250.
4) 3-Hydroxypropanoate <=> 3-Oxopropanoate. 3-Hydroxypropanoate + NAD+ <=> 3-Oxopropanoate + NADH + H+ (R01608, EC 1.1.1.59). Catalysed by 3-hydroxyisobutyrate/3-hydroxypropionate dehydrogenase: 123898268.
5) 3-Oxopropanoate <=> Acetyl-CoA. 3-Oxopropanoate + CoA + NAD+ <=> Acetyl-CoA + CO2 + NADH + H+ (R00705, EC 1.2.1.18, 1.2.1.27). Catalysed by malonate-semialdehyde dehydrogenase (acetylating) / methylmalonate-semialdehyde dehydrogenase: 123908440, 123910554, 123912798. Alternatively: 3-Oxopropanoate + CoA + NADP+ <=> Acetyl-CoA + CO2 + NADPH + H+ (R00706, EC 1.2.1.18). Catalysed by malonate-semialdehyde dehydrogenase (acetylating) / methylmalonate-semialdehyde dehydrogenase: 123908440, 123910554, 123912798.

Purine degradation, xanthine => urea (module M00546, partly present)
1) Xanthine <=> Urate. Reaction R02103 (123894025, 123899973), as in step 7 of module M00958. Alternatively: Reaction R02107 (123894025, 123899973), as in step 7 of module M00958.
2) Urate <=> 5-Hydroxyisourate. Urate + Oxygen + H2O <=> 5-Hydroxyisourate + Hydrogen peroxide (R02106, EC 1.7.3.3). Catalysed by urate oxidase: 123909903.
3) 5-Hydroxyisourate <=> 5-Hydroxy-2-oxo-4-ureido-2,5-dihydro-1H-imidazole-5-carboxylate. 5-Hydroxyisourate + H2O <=> 5-Hydroxy-2-oxo-4-ureido-2,5-dihydro-1H-imidazole-5-carboxylate (R06601, EC 3.5.2.17). Catalysed by 5-hydroxyisourate hydrolase / 2-oxo-4-hydroxy-4-carboxy-5-ureidoimidazoline decarboxylase: 123883248, 123885437; hydroxyisourate hydrolase: 123922979, 123923192, 123923282.
4) 5-Hydroxy-2-oxo-4-ureido-2,5-dihydro-1H-imidazole-5-carboxylate <=> (S)-Allantoin. 5-Hydroxy-2-oxo-4-ureido-2,5-dihydro-1H-imidazole-5-carboxylate <=> (S)-Allantoin + CO2 (R06604, EC 4.1.1.97). Catalysed by 5-hydroxyisourate hydrolase / 2-oxo-4-hydroxy-4-carboxy-5-ureidoimidazoline decarboxylase: 123883248, 123885437.
5) (S)-Allantoin <=> Allantoate. (S)-Allantoin + H2O <=> Allantoate (R02425, EC 3.5.2.5). Catalysed by allantoinase: 123907078.
6) Allantoate <=> Urea. Reaction R02422. No gene is listed for this step.

Thiamine biosynthesis, plants, AIR (+ NAD+) => TMP/thiamine/TPP (module M00897, partly present)
1) Glycine + NAD+ <=> ADP-5-ethyl-4-methylthiazole-2-carboxylate. NAD+ + Glycine + [Protein]-L-cysteine <=> ADP-5-ethyl-4-methylthiazole-2-carboxylate + Nicotinamide + [Protein]-dehydroalanine + 3 H2O (R10685, EC 2.4.2.60). Catalysed by cysteine-dependent adenosine diphosphate thiazole synthase: 123882686.
2) ADP-5-ethyl-4-methylthiazole-2-carboxylate <=> 2-(2-Carboxy-4-methylthiazol-5-yl)ethyl phosphate. Reaction R10711. No gene is listed for this step.
3) New starting compound: Aminoimidazole ribotide <=> 4-Amino-2-methyl-5-(phosphooxymethyl)pyrimidine. Reaction R03472. No gene is listed for this step.
4) 4-Amino-2-methyl-5-(phosphooxymethyl)pyrimidine <=> 4-Amino-5-hydroxymethyl-2-methylpyrimidine diphosphate. Reaction R04509 (123910470, 123910729), as in step 3 of module M00899.
5) 4-Amino-5-hydroxymethyl-2-methylpyrimidine diphosphate + 2-(2-Carboxy-4-methylthiazol-5-yl)ethyl phosphate <=> Thiamin monophosphate. 4-Amino-5-hydroxymethyl-2-methylpyrimidine diphosphate + 2-(2-Carboxy-4-methylthiazol-5-yl)ethyl phosphate <=> Thiamin monophosphate + Diphosphate + CO2 (R10712, EC 2.5.1.3). Catalysed by hydroxymethylpyrimidine kinase / phosphomethylpyrimidine kinase / thiamine-phosphate diphosphorylase: 123910470, 123910729.
6) Thiamin monophosphate <=> Thiamine. Thiamin monophosphate + H2O <=> Thiamine + Orthophosphate (R02135, EC 3.1.3.100). Catalysed by ribosome biogenesis GTPase / thiamine phosphate phosphatase: 123908675; thiamine phosphate phosphatase / amino-HMP aminohydrolase: 123903148.
7) Thiamine <=> Thiamin diphosphate. ATP + Thiamine <=> AMP + Thiamin diphosphate (R00619, EC 2.7.6.2). Catalysed by thiamine pyrophosphokinase: 123892635.

Ornithine-ammonia cycle (module M00978, partly present)
1) Ammonia <=> L-Glutamine. ATP + L-Glutamate + Ammonia <=> ADP + Orthophosphate + L-Glutamine (R00253, EC 6.3.1.2). Catalysed by glutamine synthetase: 123897368, 123912990, 123913320, 123920715.
2) L-Glutamine <=> Carbamoyl phosphate. 2 ATP + L-Glutamine + HCO3- + H2O <=> 2 ADP + Orthophosphate + L-Glutamate + Carbamoyl phosphate (R00575, EC 6.3.5.5). Catalysed by carbamoyl-phosphate synthase large subunit: 123893986; carbamoyl-phosphate synthase small subunit: 123915844, 123921144.
3) Carbamoyl phosphate <=> L-Citrulline. Reaction R01398 (123886563, 123895706), as in step 1 of module M00844.
4) L-Citrulline <=> N-(L-Arginino)succinate. Reaction R01954 (123887319, 123897013), as in step 2 of module M00844.
5) N-(L-Arginino)succinate <=> L-Arginine. Reaction R01086 (123915694), as in step 3 of module M00844.
6) L-Arginine <=> CO2 + Ammonia. Reaction R13308. No gene is listed for this step.

Ascorbate biosynthesis, animals, glucose-1P => ascorbate (module M00129, partly present)
1) D-Glucose 1-phosphate <=> UDP-glucose. Reaction R00289 (123893728, 123920786, 123909387, 123894801), as in step 1 of module M00854.
2) UDP-glucose <=> UDP-glucuronate. Reaction R00286 (123884571, 123893303, 123907392, 123908031, 123908170), as in step 1 of module M00997.
3) UDP-glucuronate <=> beta-D-Glucuronoside. Reaction R01383. No gene is listed for this step.
4) beta-D-Glucuronoside <=> D-Glucuronate. Reaction R01478. No gene is listed for this step.
5) D-Glucuronate <=> L-Gulonate. L-Gulonate + NADP+ <=> D-Glucuronate + NADPH + H+ (R01481, EC 1.1.1.2). Catalysed by alcohol dehydrogenase (NADP+): 123892415, 123892747, 123919562, 123919563, 123924425.
6) L-Gulonate <=> L-Gulono-1,4-lactone. Reaction R02933. No gene is listed for this step.
7) L-Gulono-1,4-lactone => Ascorbate. L-Gulono-1,4-lactone + Oxygen <=> L-xylo-Hexulonolactone + Hydrogen peroxide (R03184, EC 1.1.3.8). Catalysed by L-gulonolactone oxidase: 123883488. Then: Ascorbate <=> L-xylo-Hexulonolactone (R00647). Non-enzymatic. Alternatively: L-Gulono-1,4-lactone + Oxygen <=> Ascorbate + Hydrogen peroxide (R10053, EC 1.1.3.8). Catalysed by L-gulonolactone oxidase: 123883488.

Pantothenate biosynthesis, valine/L-aspartate => pantothenate (module M00119, partly present)
1) L-Valine <=> 3-Methyl-2-oxobutanoic acid. Reaction R01214 (123894257, 123908051, 123918101, 123918106), as in step 5 of module M00019.
2) 3-Methyl-2-oxobutanoic acid <=> 2-Dehydropantoate. 5,10-Methylenetetrahydrofolate + 3-Methyl-2-oxobutanoic acid + H2O <=> Tetrahydrofolate + 2-Dehydropantoate (R01226, EC 2.1.2.11). Catalysed by 3-methyl-2-oxobutanoate hydroxymethyltransferase: 123885782, 123886347, 123899433.
3) 2-Dehydropantoate <=> (R)-Pantoate. Reaction R02472. No gene is listed for this step.
4) New starting compound: L-Aspartate <=> beta-Alanine. L-Aspartate <=> beta-Alanine + CO2 (R00489, EC 4.1.1.15). Catalysed by glutamate decarboxylase: 123907939, 123913522, 123915807, 123920779.
5) (R)-Pantoate + beta-Alanine <=> Pantothenate. ATP + (R)-Pantoate + beta-Alanine <=> AMP + Diphosphate + Pantothenate (R02473, EC 6.3.2.1). Catalysed by pantoate--beta-alanine ligase: 123889041.

Coenzyme A biosynthesis, pantothenate => CoA (module M00120, partly present)
1) Pantothenate <=> D-4'-Phosphopantothenate. ATP + Pantothenate <=> ADP + D-4'-Phosphopantothenate (R03018, EC 2.7.1.33). Catalysed by type II pantothenate kinase: 123921686.
2) D-4'-Phosphopantothenate <=> (R)-4'-Phosphopantothenoyl-L-cysteine. ATP + D-4'-Phosphopantothenate + L-Cysteine <=> AMP + Diphosphate + (R)-4'-Phosphopantothenoyl-L-cysteine (R04230, EC 6.3.2.51). Catalysed by phosphopantothenate---cysteine ligase (ATP): 123896930, 123923403.
3) (R)-4'-Phosphopantothenoyl-L-cysteine <=> Pantetheine 4'-phosphate. (R)-4'-Phosphopantothenoyl-L-cysteine <=> Pantetheine 4'-phosphate + CO2 (R03269, EC 4.1.1.36). Catalysed by phosphopantothenoylcysteine decarboxylase: 123897885.
4) Pantetheine 4'-phosphate <=> Dephospho-CoA. Reaction R03035. No gene is listed for this step.
5) Dephospho-CoA <=> CoA. ATP + Dephospho-CoA <=> ADP + CoA (R00130, EC 2.7.1.24). Catalysed by dephospho-CoA kinase: 123883783, 123892694.

Sphingosine biosynthesis (module M00099, partly present)
1) Palmitoyl-CoA <=> 3-Dehydrosphinganine. Palmitoyl-CoA + L-Serine <=> 3-Dehydrosphinganine + CoA + CO2 (R01281, EC 2.3.1.50). Catalysed by serine palmitoyltransferase: 123897625, 123905968, 123921839.
2) 3-Dehydrosphinganine <=> Sphinganine. Reaction R02978. No gene is listed for this step.
3) Sphinganine <=> Dihydroceramide. Acyl-CoA + Sphinganine <=> CoA + Dihydroceramide (R06517, EC 2.3.1.291). Catalysed by ceramide synthase: 123924332.
4) Dihydroceramide <=> N-Acylsphingosine. Dihydroceramide + 2 Ferrocytochrome b5 + Oxygen + 2 H+ <=> N-Acylsphingosine + 2 Ferricytochrome b5 + 2 H2O (R06519, EC 1.14.19.17). Catalysed by sphingolipid 4-desaturase/C4-monooxygenase: 123907080.
5) N-Acylsphingosine <=> Sphingosine. N-Acylsphingosine + H2O <=> Fatty acid + Sphingosine (R01494, EC 3.5.1.23). Catalysed by neutral ceramidase: 123905745, 123913534, 123919827, 123920912.

beta-Oxidation, peroxisome, VLCFA (module M00861, partly present)
1) (6Z,9Z,12Z,15Z,18Z,21Z)-Tetracosahexaenoyl-CoA => (2E,6Z,9Z,12Z,15Z,18Z,21Z)-Tetracosaheptaenoyl-CoA. (6Z,9Z,12Z,15Z,18Z,21Z)-Tetracosahexaenoyl-CoA + Oxygen <=> (2E,6Z,9Z,12Z,15Z,18Z,21Z)-Tetracosaheptaenoyl-CoA + Hydrogen peroxide (R07934, EC 1.3.3.6). Catalysed by acyl-CoA oxidase: 123883151, 123892466, 123892642, 123905496, 123911401, 123913531.
2) (2E,6Z,9Z,12Z,15Z,18Z,21Z)-Tetracosaheptaenoyl-CoA => (3R,6Z,9Z,12Z,15Z,18Z,21Z)-3-Hydroxytetracosahexaenoyl-CoA. Reaction R07935. No gene is listed for this step.
3) (3R,6Z,9Z,12Z,15Z,18Z,21Z)-3-Hydroxytetracosahexaenoyl-CoA => (6Z,9Z,12Z,15Z,18Z,21Z)-3-Oxotetracosahexaenoyl-CoA. Reaction R07936. No gene is listed for this step.
4) (6Z,9Z,12Z,15Z,18Z,21Z)-3-Oxotetracosahexaenoyl-CoA => (4Z,7Z,10Z,13Z,16Z,19Z)-Docosahexaenoyl-CoA. (4Z,7Z,10Z,13Z,16Z,19Z)-Docosahexaenoyl-CoA + Acetyl-CoA <=> CoA + (6Z,9Z,12Z,15Z,18Z,21Z)-3-Oxotetracosahexaenoyl-CoA (R07937, EC 2.3.1.16). Catalysed by acetyl-CoA acyltransferase 1: 123897111, 123923455.
5) New starting compound: (6Z,9Z,12Z,15Z,18Z)-Tetracosapentaenoyl-CoA => (2E,6Z,9Z,12Z,15Z,18Z)-Tetracosahexaenoyl-CoA. (6Z,9Z,12Z,15Z,18Z)-Tetracosapentaenoyl-CoA + Oxygen <=> (2E,6Z,9Z,12Z,15Z,18Z)-Tetracosahexaenoyl-CoA + Hydrogen peroxide (R07950, EC 1.3.3.6). Catalysed by acyl-CoA oxidase: 123883151, 123892466, 123892642, 123905496, 123911401, 123913531.
6) (2E,6Z,9Z,12Z,15Z,18Z)-Tetracosahexaenoyl-CoA => (3R,6Z,9Z,12Z,15Z,18Z)-3-Hydroxytetracosapentaenoyl-CoA. Reaction R07951. No gene is listed for this step.
7) (3R,6Z,9Z,12Z,15Z,18Z)-3-Hydroxytetracosapentaenoyl-CoA => (6Z,9Z,12Z,15Z,18Z)-3-Oxotetracosapentaenoyl-CoA. Reaction R07952. No gene is listed for this step.
8) (6Z,9Z,12Z,15Z,18Z)-3-Oxotetracosapentaenoyl-CoA => (4Z,7Z,10Z,13Z,16Z)-Docosapentaenoyl-CoA. (4Z,7Z,10Z,13Z,16Z)-Docosapentaenoyl-CoA + Acetyl-CoA <=> CoA + (6Z,9Z,12Z,15Z,18Z)-3-Oxotetracosapentaenoyl-CoA (R07953, EC 2.3.1.16). Catalysed by acetyl-CoA acyltransferase 1: 123897111, 123923455.

Mugineic acid biosynthesis, methionine => 3-epihydroxymugineic acid (module M00953, partly present)
1) L-Methionine <=> S-Adenosyl-L-methionine. Reaction R00177 (123883704, 123891065, 123892880, 123907210, 123922313), as in step 1 of module M00034.
2) S-Adenosyl-L-methionine <=> Nicotianamine. 3 S-Adenosyl-L-methionine <=> 3 5'-Methylthioadenosine + Nicotianamine (R00075, EC 2.5.1.43). Catalysed by nicotianamine synthase: 123885093, 123890199, 123890973, 123898269.
3) Nicotianamine <=> 3''-Deamino-3''-oxonicotianamine. Reaction R07277. No gene is listed for this step.
4) 3''-Deamino-3''-oxonicotianamine <=> 2'-Deoxymugineic acid. 2'-Deoxymugineic acid + NAD+ <=> 3''-Deamino-3''-oxonicotianamine + NADH + H+ (R07141, EC 1.1.1.285). Catalysed by 3''-deamino-3''-oxonicotianamine reductase: 123905304, 123905305, 123905306, 123905307, 123905308, 123913030, 123913031, 123913032. Alternatively: 2'-Deoxymugineic acid + NADP+ <=> 3''-Deamino-3''-oxonicotianamine + NADPH + H+ (R07142, EC 1.1.1.285). Catalysed by 3''-deamino-3''-oxonicotianamine reductase: 123905304, 123905305, 123905306, 123905307, 123905308, 123913030, 123913031, 123913032.
5) 2'-Deoxymugineic acid <=> Mugineic acid. Reaction R07185. No gene is listed for this step.
6) Mugineic acid <=> 3-Epihydroxymugineic acid. Reaction R07186. No gene is listed for this step.
7) From the product of step 4: 2'-Deoxymugineic acid <=> 3-Epihydroxy-2'-deoxymugineic acid. Reaction R07187. No gene is listed for this step.
8) 3-Epihydroxy-2'-deoxymugineic acid <=> 3-Epihydroxymugineic acid. Reaction R12826. No gene is listed for this step.

Pantothenate biosynthesis, 2-oxoisovalerate/spermine => pantothenate (module M00913, partly present)
1) 3-Methyl-2-oxobutanoic acid <=> 2-Dehydropantoate. Reaction R01226 (123885782, 123886347, 123899433), as in step 2 of module M00119.
2) 2-Dehydropantoate <=> (R)-Pantoate. Reaction R02472. No gene is listed for this step.
3) New starting compound: Spermine <=> 3-Aminopropanal. Spermine + Oxygen + H2O <=> Spermidine + 3-Aminopropanal + Hydrogen peroxide (R09076, EC 1.5.3.16, 1.5.3.17). Catalysed by spermine oxidase: 123882871; polyamine oxidase: 123915814; polyamine oxidase: 123913461, 123917285, 123921186.
4) 3-Aminopropanal <=> beta-Alanine. 3-Aminopropanal + NAD+ + H2O <=> beta-Alanine + NADH + H+ (R00904, EC 1.2.1.3). Catalysed by aldehyde dehydrogenase (NAD+): 123883149, 123894019, 123898402, 123903921, 123903922, 123903987, 123903988, 123916101, 123918644, 123920360, 123920658, 123921069; aldehyde dehydrogenase family 7 member A1: 123884286, 123884287.
5) (R)-Pantoate + beta-Alanine <=> Pantothenate. Reaction R02473 (123889041), as in step 5 of module M00119.

Phenylalanine biosynthesis, chorismate => phenylpyruvate => phenylalanine (module M00024, partly present)
1) Chorismate <=> Prephenate. Reaction R01715 (123900140, 123905082, 123905682, 123915964), as in step 1 of module M00910.
2) Prephenate <=> Phenylpyruvate. Prephenate <=> Phenylpyruvate + H2O + CO2 (R01373, EC 4.2.1.51, 4.2.1.91). Catalysed by arogenate/prephenate dehydratase: 123895488, 123898799, 123899504, 123899525, 123910829, 123921657, 123924088, 123924641.
3) Phenylpyruvate <=> L-Phenylalanine. L-Phenylalanine + 2-Oxoglutarate <=> Phenylpyruvate + L-Glutamate (R00694, EC 2.6.1.1, 2.6.1.5, 2.6.1.9). Catalysed by aspartate aminotransferase, chloroplastic: 123915562; tyrosine aminotransferase: 123895297; histidinol-phosphate aminotransferase: 123907135; aspartate aminotransferase, cytoplasmic: 123899378; aspartate aminotransferase, mitochondrial: 123905767; bifunctional aspartate aminotransferase and glutamate/aspartate-prephenate aminotransferase: 123915658.

Methionine degradation (module M00035, partly present)
1) L-Methionine <=> S-Adenosyl-L-methionine. Reaction R00177 (123883704, 123891065, 123892880, 123907210, 123922313), as in step 1 of module M00034.
2) S-Adenosyl-L-methionine <=> S-Adenosyl-L-homocysteine. S-Adenosyl-L-methionine + DNA cytosine <=> S-Adenosyl-L-homocysteine + 5-Methylcytosine in DNA (R04858, EC 2.1.1.37). Catalysed by DNA (cytosine-5)-methyltransferase 1: 123881503, 123902304, 123905634, 123907714, 123908492, 123912902, 123914374, 123915582, 123918412; DNA (cytosine-5)-methyltransferase 3: 123890923.
3) S-Adenosyl-L-homocysteine <=> L-Homocysteine. S-Adenosyl-L-homocysteine + H2O <=> Adenosine + L-Homocysteine (R00192, EC 3.13.2.1). Catalysed by adenosylhomocysteinase: 123905426, 123914217.
4) L-Serine + L-Homocysteine <=> L-Cystathionine. Reaction R01290. No gene is listed for this step.

Inositol phosphate metabolism, PI=> PIP2 => Ins(1,4,5)P3 => Ins(1,3,4,5)P4 (module M00130, partly present)
1) 1-Phosphatidyl-D-myo-inositol <=> 1-Phosphatidyl-1D-myo-inositol 4-phosphate. ATP + 1-Phosphatidyl-D-myo-inositol <=> ADP + 1-Phosphatidyl-1D-myo-inositol 4-phosphate (R03361, EC 2.7.1.67). Catalysed by phosphatidylinositol 4-kinase A: 123899242; phosphatidylinositol 4-kinase B: 123915772, 123916636.
2) 1-Phosphatidyl-1D-myo-inositol 4-phosphate <=> 1-Phosphatidyl-D-myo-inositol 4,5-bisphosphate. ATP + 1-Phosphatidyl-1D-myo-inositol 4-phosphate <=> ADP + 1-Phosphatidyl-D-myo-inositol 4,5-bisphosphate (R03469, EC 2.7.1.68). Catalysed by 1-phosphatidylinositol-4-phosphate 5-kinase: 123893180, 123896860, 123896897, 123899690, 123902970, 123907831, 123913285, 123913785, 123916077.
3) 1-Phosphatidyl-D-myo-inositol 4,5-bisphosphate <=> D-myo-Inositol 1,4,5-trisphosphate. 1-Phosphatidyl-D-myo-inositol 4,5-bisphosphate + H2O <=> D-myo-Inositol 1,4,5-trisphosphate + 1,2-Diacyl-sn-glycerol (R03435, EC 3.1.4.11). Catalysed by phosphatidylinositol phospholipase C, delta: 123881831, 123881833, 123894776, 123894778, 123923195, 123923426, 123924138.
4) D-myo-Inositol 1,4,5-trisphosphate <=> 1D-myo-Inositol 1,3,4,5-tetrakisphosphate. Reaction R03433. No gene is listed for this step.

CMP-KDO biosynthesis, ribulose-5P => CMP-KDO (module M00063, partly present)
1) D-Ribulose 5-phosphate <=> D-Arabinose 5-phosphate. D-Arabinose 5-phosphate <=> D-Ribulose 5-phosphate (R01530, EC 5.3.1.13). Catalysed by arabinose-5-phosphate isomerase: 123889839.
2) D-Arabinose 5-phosphate <=> 3-Deoxy-D-manno-octulosonate 8-phosphate. 3-Deoxy-D-manno-octulosonate 8-phosphate + Orthophosphate <=> Phosphoenolpyruvate + D-Arabinose 5-phosphate + H2O (R03254, EC 2.5.1.55). Catalysed by 2-dehydro-3-deoxyphosphooctonate aldolase (KDO 8-P synthase): 123890134, 123924785.
3) 3-Deoxy-D-manno-octulosonate 8-phosphate <=> 3-Deoxy-D-manno-octulosonate. Reaction R03350. No gene is listed for this step.
4) 3-Deoxy-D-manno-octulosonate <=> CMP-3-deoxy-D-manno-octulosonate. CTP + 3-Deoxy-D-manno-octulosonate <=> Diphosphate + CMP-3-deoxy-D-manno-octulosonate (R03351, EC 2.7.7.38). Catalysed by 3-deoxy-manno-octulosonate cytidylyltransferase (CMP-KDO synthetase): 123895353.

Abscisic acid biosynthesis, plants, 9'-cis-neoxanthin/9-cis-violaxanthin => abscisic acid (module M00372, partly present)
1) 9'-cis-Neoxanthin <=> Xanthoxin. 9'-cis-Neoxanthin + Oxygen <=> Xanthoxin + C25-Allenic-apo-aldehyde (R06952, EC 1.13.11.51). Catalysed by 9-cis-epoxycarotenoid dioxygenase: 123897942, 123907455, 123914344.
2) New starting compound: 9-cis-Violaxanthin <=> Xanthoxin. 9-cis-Violaxanthin + Oxygen <=> Xanthoxin + C25-Epoxy-apo-aldehyde (R06953, EC 1.13.11.51). Catalysed by 9-cis-epoxycarotenoid dioxygenase: 123897942, 123907455, 123914344.
3) Xanthoxin <=> Abscisic aldehyde. Reaction R06954. No gene is listed for this step.
4) Abscisic aldehyde <=> Abscisate. Abscisic aldehyde + H2O + Oxygen <=> Abscisate + Hydrogen peroxide (R06957, EC 1.2.3.14). Catalysed by abscisic-aldehyde oxidase: 123921736, 123921747, 123921748, 123924028, 123924029, 123924030.

Isoleucine biosynthesis, pyruvate => 2-oxobutanoate (module M00535, partly present)
1) Pyruvate <=> (R)-2-Methylmalate. Reaction R07399. No gene is listed for this step.
2) (R)-2-Methylmalate <=> 2-Methylmaleate. (R)-2-Methylmalate <=> 2-Methylmaleate + H2O (R03896, EC 4.2.1.35). Catalysed by 3-isopropylmalate/(R)-2-methylmalate dehydratase large subunit: 123902189, 123902494; 3-isopropylmalate/(R)-2-methylmalate dehydratase small subunit: 123921567.
3) 2-Methylmaleate <=> D-erythro-3-Methylmalate. 2-Methylmaleate + H2O <=> D-erythro-3-Methylmalate (R03898, EC 4.2.1.35). Catalysed by 3-isopropylmalate/(R)-2-methylmalate dehydratase large subunit: 123902189, 123902494; 3-isopropylmalate/(R)-2-methylmalate dehydratase small subunit: 123921567.
4) D-erythro-3-Methylmalate <=> 2-Oxobutanoate. 2-Oxobutanoate + CO2 + NADH + H+ <=> D-erythro-3-Methylmalate + NAD+ (R00994, EC 1.1.1.85). Catalysed by 3-isopropylmalate dehydrogenase: 123895037, 123899811.

Galactose degradation, Leloir pathway, galactose => alpha-D-glucose-1P (module M00632, partly present)
1) D-Galactose <=> alpha-D-Galactose (R10619, EC 5.1.3.3). Catalysed by aldose 1-epimerase: 123883005, 123890599, 123908487, 123911115, 123913845.
2) alpha-D-Galactose <=> alpha-D-Galactose 1-phosphate. Reaction R01092. No gene is listed for this step.
3) alpha-D-Galactose 1-phosphate + UDP-glucose <=> UDP-alpha-D-galactose + D-Glucose 1-phosphate. UDP-glucose + alpha-D-Galactose 1-phosphate <=> D-Glucose 1-phosphate + UDP-alpha-D-galactose (R00955, EC 2.7.7.12). Catalysed by UDPglucose--hexose-1-phosphate uridylyltransferase: 123884712, 123886996.
4) UDP-alpha-D-galactose <=> UDP-glucose. UDP-glucose <=> UDP-alpha-D-galactose (R00291, EC 5.1.3.2). Catalysed by UDP-glucose 4-epimerase: 123907664, 123910805, 123915635, 123915986.

Keratan sulfate degradation (module M00079, partly present)
1) Keratan sulfate <=> (Gal)2 (GlcNAc)2 (S)3. Reaction R07805. No gene is listed for this step.
2) (Gal)2 (GlcNAc)2 (S)3 <=> (Gal)2 (GlcNAc)2 (S)2. Reaction R07806. No gene is listed for this step.
3) (Gal)2 (GlcNAc)2 (S)2 <=> (Gal)1 (GlcNAc)2 (S)2. G01977 + H2O <=> G13073 + D-Galactose (R07807, EC 3.2.1.23). Catalysed by beta-galactosidase: 123894134.
4) (Gal)1 (GlcNAc)2 (S)2 <=> (Gal)1 (GlcNAc)2 (S)1. Reaction R07808. No gene is listed for this step.
5) (Gal)1 (GlcNAc)2 (S)1 <=> (Gal)1 (GlcNAc)1 (S)1. G13074 + H2O <=> G01391 + N-Acetyl-D-glucosamine (R07809, EC 3.2.1.52). Catalysed by hexosaminidase: 123891527, 123898212, 123902635.
* Alternative to steps 4-5: (Gal)1 (GlcNAc)2 (S)2 <=> (Gal)1 (GlcNAc)1 (S)1. G13073 + H2O <=> G01391 + N-Acetyl-D-glucosamine 6-sulfate (R07810, EC 3.2.1.52). Catalysed by hexosaminidase: 123891527, 123898212, 123902635.

Betaine degradation, bacteria, betaine => pyruvate (module M00975, partly present)
1) Betaine <=> N,N-Dimethylglycine. Reaction R13016. No gene is listed for this step.
2) N,N-Dimethylglycine <=> Sarcosine. Reaction R01564 or R01565 or R13028. No gene is listed for this step.
3) Sarcosine <=> Glycine. Sarcosine + H2O + Oxygen <=> Glycine + Formaldehyde + Hydrogen peroxide (R00610, EC 1.5.3.1). Catalysed by sarcosine oxidase / L-pipecolate oxidase: 123896791, 123897758.
4) Glycine <=> L-Serine. Reaction R00945 (123896927, 123897899, 123903748, 123903753, 123905595, 123910466, 123910726, 123914215, 123920157), as in step 6 of module M00532.
5) L-Serine <=> Pyruvate. L-Serine <=> Pyruvate + Ammonia (R00220, EC 4.3.1.19). Catalysed by threonine dehydratase: 123904514, 123921360.

Melatonin biosynthesis, plants, tryptophan => serotonin => melatonin (module M00936, partly present)
1) L-Tryptophan <=> Tryptamine. L-Tryptophan <=> Tryptamine + CO2 (R00685, EC 4.1.1.105, 4.1.1.28). Catalysed by aromatic-L-amino-acid/L-tryptophan decarboxylase: 123889317.
2) Tryptamine <=> Serotonin. Reaction R12659. No gene is listed for this step.
3) Serotonin <=> N-Acetylserotonin. Acetyl-CoA + Serotonin <=> CoA + N-Acetylserotonin (R02911, EC 2.3.1.87). Catalysed by aralkylamine N-acetyltransferase: 123892756, 123892842, 123911603.
4) N-Acetylserotonin <=> Melatonin. S-Adenosyl-L-methionine + N-Acetylserotonin <=> S-Adenosyl-L-homocysteine + Melatonin (R03130, EC 2.1.1.4). Catalysed by caffeic acid 3-O-methyltransferase / acetylserotonin O-methyltransferase / flavone 3'-O-methyltransferase: 123889523, 123908912, 123909020, 123909021, 123913580, 123924507, 123924511; acetylserotonin O-methyltransferase, plant: 123910996, 123921400.

Phosphatidylcholine (PC) biosynthesis, choline => PC (module M00090, partly present)
1) Choline <=> Choline phosphate. ATP + Choline <=> ADP + Choline phosphate (R01021, EC 2.7.1.32). Catalysed by choline/ethanolamine kinase: 123894561, 123903839, 123909830, 123917126.
